# Purine metabolism - Escherichia coli O7:K1 CE10
KEGG pathway eoc00230
Organism: Escherichia coli O7:K1 CE10 (Prokaryotes > Bacteria > Enterobacteria > Escherichia)
Projected from a reference pathway through KEGG orthologs, so not all of it need apply to this organism.
Class: Metabolism > Nucleotide metabolism

De novo purine biosynthesis, PRPP + glutamine => IMP (module M00048, complete in this genome)
1) 5-Phospho-alpha-D-ribose 1-diphosphate + L-Glutamine => 5-Phosphoribosylamine. 5-Phosphoribosylamine + Diphosphate + L-Glutamate <=> L-Glutamine + 5-Phospho-alpha-D-ribose 1-diphosphate + H2O (R01072, EC 2.4.2.14). Catalysed by amidophosphoribosyltransferase: purF (CE10_2697).
2) 5-Phosphoribosylamine => 5'-Phosphoribosylglycinamide. ATP + 5-Phosphoribosylamine + Glycine <=> ADP + Orthophosphate + 5'-Phosphoribosylglycinamide (R04144, EC 6.3.4.13). Catalysed by phosphoribosylamine---glycine ligase: purD (CE10_4686).
3) 5'-Phosphoribosylglycinamide => 5'-Phosphoribosyl-N-formylglycinamide. 10-Formyltetrahydrofolate + 5'-Phosphoribosylglycinamide <=> Tetrahydrofolate + 5'-Phosphoribosyl-N-formylglycinamide (R04325, EC 2.1.2.2). Catalysed by phosphoribosylglycinamide formyltransferase 1: purN (CE10_2876). Alternatively: Formate + ATP + 5'-Phosphoribosylglycinamide <=> ADP + Orthophosphate + 5'-Phosphoribosyl-N-formylglycinamide (R06974, EC 6.3.1.21). Catalysed by phosphoribosylglycinamide formyltransferase 2: purT (CE10_2134).
4) 5'-Phosphoribosyl-N-formylglycinamide => 2-(Formamido)-N1-(5'-phosphoribosyl)acetamidine. ATP + 5'-Phosphoribosyl-N-formylglycinamide + L-Glutamine + H2O <=> ADP + Orthophosphate + 2-(Formamido)-N1-(5'-phosphoribosyl)acetamidine + L-Glutamate (R04463, EC 6.3.5.3). Catalysed by phosphoribosylformylglycinamidine synthase: purL (CE10_2990).
5) 2-(Formamido)-N1-(5'-phosphoribosyl)acetamidine => Aminoimidazole ribotide. ATP + 2-(Formamido)-N1-(5'-phosphoribosyl)acetamidine <=> ADP + Orthophosphate + Aminoimidazole ribotide (R04208, EC 6.3.3.1). Catalysed by phosphoribosylformylglycinamidine cyclo-ligase: purM (CE10_2875).
6) Aminoimidazole ribotide => 5-Carboxyamino-1-(5-phospho-D-ribosyl)imidazole. ATP + Aminoimidazole ribotide + HCO3- <=> ADP + Orthophosphate + 5-Carboxyamino-1-(5-phospho-D-ribosyl)imidazole (R07404, EC 6.3.4.18). Catalysed by 5-(carboxyamino)imidazole ribonucleotide synthase: purK (CE10_0496).
7) 5-Carboxyamino-1-(5-phospho-D-ribosyl)imidazole <=> 1-(5-Phospho-D-ribosyl)-5-amino-4-imidazolecarboxylate (R07405, EC 5.4.99.18). Catalysed by 5-(carboxyamino)imidazole ribonucleotide mutase: purE (CE10_0497).
8) 1-(5-Phospho-D-ribosyl)-5-amino-4-imidazolecarboxylate <=> 1-(5'-Phosphoribosyl)-5-amino-4-(N-succinocarboxamide)-imidazole. ATP + 1-(5-Phospho-D-ribosyl)-5-amino-4-imidazolecarboxylate + L-Aspartate <=> ADP + Orthophosphate + 1-(5'-Phosphoribosyl)-5-amino-4-(N-succinocarboxamide)-imidazole (R04591, EC 6.3.2.6). Catalysed by phosphoribosylaminoimidazole-succinocarboxamide synthase: purC (CE10_2851).
9) 1-(5'-Phosphoribosyl)-5-amino-4-(N-succinocarboxamide)-imidazole <=> 1-(5'-Phosphoribosyl)-5-amino-4-imidazolecarboxamide. 1-(5'-Phosphoribosyl)-5-amino-4-(N-succinocarboxamide)-imidazole <=> Fumarate + 1-(5'-Phosphoribosyl)-5-amino-4-imidazolecarboxamide (R04559, EC 4.3.2.2). Catalysed by adenylosuccinate lyase: purB (CE10_1233).
10) 1-(5'-Phosphoribosyl)-5-amino-4-imidazolecarboxamide => 1-(5'-Phosphoribosyl)-5-formamido-4-imidazolecarboxamide. 10-Formyltetrahydrofolate + 1-(5'-Phosphoribosyl)-5-amino-4-imidazolecarboxamide <=> Tetrahydrofolate + 1-(5'-Phosphoribosyl)-5-formamido-4-imidazolecarboxamide (R04560, EC 2.1.2.3). Catalysed by phosphoribosylaminoimidazolecarboxamide formyltransferase / IMP cyclohydrolase: purH (CE10_4687).
11) 1-(5'-Phosphoribosyl)-5-formamido-4-imidazolecarboxamide <=> IMP. IMP + H2O <=> 1-(5'-Phosphoribosyl)-5-formamido-4-imidazolecarboxamide (R01127, EC 3.5.4.10). Catalysed by phosphoribosylaminoimidazolecarboxamide formyltransferase / IMP cyclohydrolase: purH.

Adenine ribonucleotide degradation, AMP => Urate (module M00958, complete in this genome)
1) AMP => IMP. Reaction R00181. No gene is listed for this step.
2) IMP => Inosine. IMP + H2O <=> Inosine + Orthophosphate (R01126, EC 3.1.3.5, 3.1.3.-). Catalysed by 5'-nucleotidase: nagD (CE10_0663); 5'/3'-nucleotidase: surE (CE10_3169); 5'-nucleotidase / UDP-sugar diphosphatase: ushA (CE10_0452); GMP/IMP 5'-nucleotidase: yrfG (CE10_3916).
3) From the substrate of step 1: AMP => Adenosine. AMP + H2O <=> Adenosine + Orthophosphate (R00183, EC 3.1.3.5). Catalysed by 5'-nucleotidase: nagD; 5'/3'-nucleotidase: surE; 5'-nucleotidase / UDP-sugar diphosphatase: ushA.
4) Adenosine => Inosine. Adenosine + H2O <=> Inosine + Ammonia (R01560, EC 3.5.4.4). Catalysed by adenosine deaminase: add (CE10_1896); purine-nucleoside/S-methyl-5'-thioadenosine phosphorylase / adenosine deaminase: yfiH (CE10_3028).
5) Inosine <=> Hypoxanthine. Inosine + Orthophosphate <=> Hypoxanthine + alpha-D-Ribose 1-phosphate (R01863, EC 2.4.2.1). Catalysed by purine-nucleoside phosphorylase: xapA (CE10_2788); purine-nucleoside phosphorylase: deoD (CE10_5189); purine-nucleoside/S-methyl-5'-thioadenosine phosphorylase / adenosine deaminase: yfiH; purine/pyrimidine-nucleoside phosphorylase: yaiE (CE10_0354).
6) Hypoxanthine => Xanthine. Hypoxanthine + NAD+ + H2O <=> Xanthine + NADH + H+ (R01768, EC 1.17.1.4). Catalysed by xanthine dehydrogenase molybdenum-binding subunit: xdhA (CE10_3305); xanthine dehydrogenase FAD-binding subunit: xdhB (CE10_3306); xanthine dehydrogenase iron-sulfur-binding subunit: xdhC (CE10_3307).
7) Xanthine => Urate. Xanthine + NAD+ + H2O <=> Urate + NADH + H+ (R02103, EC 1.17.1.4). Catalysed by xanthine dehydrogenase molybdenum-binding subunit: xdhA; xanthine dehydrogenase FAD-binding subunit: xdhB; xanthine dehydrogenase iron-sulfur-binding subunit: xdhC.

Guanine ribonucleotide biosynthesis, IMP => GDP,GTP (module M00050, complete in this genome)
1) IMP => Xanthosine 5'-phosphate. IMP + NAD+ + H2O <=> Xanthosine 5'-phosphate + NADH + H+ (R01130, EC 1.1.1.205). Catalysed by IMP dehydrogenase: guaB (CE10_2935).
2) Xanthosine 5'-phosphate => GMP. ATP + Xanthosine 5'-phosphate + Ammonia <=> AMP + Diphosphate + GMP (R01230, EC 6.3.5.2). Catalysed by GMP synthase (glutamine-hydrolysing): guaA (CE10_2934). Alternatively: ATP + Xanthosine 5'-phosphate + L-Glutamine + H2O <=> AMP + Diphosphate + GMP + L-Glutamate (R01231, EC 6.3.5.2). Catalysed by GMP synthase (glutamine-hydrolysing): guaA.
3) GMP <=> GDP. ATP + GMP <=> ADP + GDP (R00332, EC 2.7.4.8). Catalysed by guanylate kinase: gmk (CE10_4207).
4) GDP <=> GTP. ATP + GDP <=> ADP + GTP (R00330, EC 2.7.4.6). Catalysed by nucleoside-diphosphate kinase: ndk (CE10_2948).

Adenine ribonucleotide biosynthesis, IMP => ADP,ATP (module M00049, complete in this genome)
1) IMP => N6-(1,2-Dicarboxyethyl)-AMP. GTP + IMP + L-Aspartate <=> GDP + Orthophosphate + N6-(1,2-Dicarboxyethyl)-AMP (R01135, EC 6.3.4.4). Catalysed by adenylosuccinate synthase: purA (CE10_4916).
2) N6-(1,2-Dicarboxyethyl)-AMP => AMP. N6-(1,2-Dicarboxyethyl)-AMP <=> Fumarate + AMP (R01083, EC 4.3.2.2). Catalysed by adenylosuccinate lyase: purB.
3) AMP <=> ADP. ATP + AMP <=> 2 ADP (R00127, EC 2.7.4.3). Catalysed by adenylate kinase: adk (CE10_0446).
4) ADP <=> ATP. ATP + NDP <=> ADP + Nucleoside triphosphate (R00331, EC 2.7.4.6). Catalysed by nucleoside-diphosphate kinase: ndk.

Deoxyribonucleotide biosynthesis, ADP/GDP/CDP/UDP => dATP/dGTP/dCTP/dUTP (module M00053, complete in this genome)
1) ADP => dADP. dADP + Thioredoxin disulfide + H2O <=> Thioredoxin + ADP (R02017, EC 1.17.4.1). Catalysed by ribonucleoside-diphosphate reductase alpha chain: nrdA (CE10_2611), nrdE (CE10_3096); ribonucleoside-diphosphate reductase beta chain: nrdB (CE10_2612), nrdF (CE10_3097).
2) dADP <=> dATP. ATP + dADP <=> ADP + dATP (R01137, EC 2.7.4.6). Catalysed by nucleoside-diphosphate kinase: ndk.
3) New starting compound: GDP => dGDP. dGDP + Thioredoxin disulfide + H2O <=> GDP + Thioredoxin (R02019, EC 1.17.4.1). Catalysed by ribonucleoside-diphosphate reductase alpha chain: nrdA, nrdE; ribonucleoside-diphosphate reductase beta chain: nrdB, nrdF.
4) dGDP <=> dGTP. ATP + dGDP <=> ADP + dGTP (R01857, EC 2.7.4.6). Catalysed by nucleoside-diphosphate kinase: ndk.
5) New starting compound: CDP => dCDP. dCDP + Thioredoxin disulfide + H2O <=> Thioredoxin + CDP (R02024, EC 1.17.4.1). Catalysed by ribonucleoside-diphosphate reductase alpha chain: nrdA, nrdE; ribonucleoside-diphosphate reductase beta chain: nrdB, nrdF.
6) dCDP => dCTP. ATP + dCDP <=> ADP + dCTP (R02326, EC 2.7.4.6). Catalysed by nucleoside-diphosphate kinase: ndk.
7) New starting compound: UDP => dUDP. dUDP + Thioredoxin disulfide + H2O <=> Thioredoxin + UDP (R02018, EC 1.17.4.1). Catalysed by ribonucleoside-diphosphate reductase alpha chain: nrdA, nrdE; ribonucleoside-diphosphate reductase beta chain: nrdB, nrdF.
8) dUDP => dUTP. ATP + dUDP <=> ADP + dUTP (R02331, EC 2.7.4.6). Catalysed by nucleoside-diphosphate kinase: ndk.

Guanine ribonucleotide degradation, GMP => Urate (module M00959, complete in this genome)
1) GMP => Guanosine. GMP + H2O <=> Guanosine + Orthophosphate (R01227, EC 3.1.3.5, 3.1.3.-). Catalysed by 5'-nucleotidase: nagD; 5'/3'-nucleotidase: surE; 5'-nucleotidase / UDP-sugar diphosphatase: ushA; GMP/IMP 5'-nucleotidase: yrfG.
2) Guanosine <=> Guanine. Guanosine + Orthophosphate <=> Guanine + alpha-D-Ribose 1-phosphate (R02147, EC 2.4.2.1). Catalysed by purine-nucleoside phosphorylase: xapA; purine-nucleoside phosphorylase: deoD; purine-nucleoside/S-methyl-5'-thioadenosine phosphorylase / adenosine deaminase: yfiH; purine/pyrimidine-nucleoside phosphorylase: yaiE.
3) Guanine => Xanthine. Guanine + H2O <=> Xanthine + Ammonia (R01676, EC 3.5.4.3). Catalysed by guanine deaminase: guaD (CE10_3322).
4) Xanthine => Urate. Reaction R02103 (xdhA, xdhB, xdhC), as in step 7 of module M00958.

Further reactions
* 5-Hydroxyisourate => 5-Hydroxy-2-oxo-4-ureido-2,5-dihydro-1H-imidazole-5-carboxylate. 5-Hydroxyisourate + H2O <=> 5-Hydroxy-2-oxo-4-ureido-2,5-dihydro-1H-imidazole-5-carboxylate (R06601, EC 3.5.2.17). Catalysed by 5-hydroxyisourate hydrolase: hiuH (CE10_2248).
* (S)-Allantoin <=> Allantoate. (S)-Allantoin + H2O <=> Allantoate (R02425, EC 3.5.2.5). Catalysed by allantoinase: allB (CE10_0486).
* D-Ribose 5-phosphate => 5-Phospho-alpha-D-ribose 1-diphosphate. ATP + D-Ribose 5-phosphate <=> AMP + 5-Phospho-alpha-D-ribose 1-diphosphate (R01049, EC 2.7.6.1). Catalysed by ribose-phosphate pyrophosphokinase: prsA (CE10_1383).
* 1-(5'-Phosphoribosyl)-5-amino-4-imidazolecarboxamide <=> 5-Amino-4-imidazolecarboxyamide. 1-(5'-Phosphoribosyl)-5-amino-4-imidazolecarboxamide + Diphosphate <=> 5-Amino-4-imidazolecarboxyamide + 5-Phospho-alpha-D-ribose 1-diphosphate (R04378, EC 2.4.2.7). Catalysed by adenine phosphoribosyltransferase: apt (CE10_0441).
* AMP => Adenine. AMP + H2O <=> Adenine + D-Ribose 5-phosphate (R00182, EC 3.2.2.4). Catalysed by AMP nucleosidase: amn (CE10_2273); pyrimidine/purine-5'-nucleotide nucleosidase: ygdH (CE10_3221).
* Adenine => Hypoxanthine. Adenine + H2O <=> Hypoxanthine + Ammonia (R01244, EC 3.5.4.2). Catalysed by adenine deaminase: ade (CE10_4306).
* Hypoxanthine => IMP. IMP + Diphosphate <=> Hypoxanthine + 5-Phospho-alpha-D-ribose 1-diphosphate (R01132, EC 2.4.2.8). Catalysed by hypoxanthine phosphoribosyltransferase: hpt (CE10_0125).
* Adenine <=> Deoxyadenosine. Deoxyadenosine + Orthophosphate <=> Adenine + 2-Deoxy-D-ribose 1-phosphate (R02557, EC 2.4.2.1). Catalysed by purine-nucleoside phosphorylase: xapA; purine-nucleoside phosphorylase: deoD.
* dAMP <=> dADP. ATP + dAMP <=> ADP + dADP (R01547, EC 2.7.4.3). Catalysed by adenylate kinase: adk.
* dAMP <=> Deoxyadenosine. dAMP + H2O <=> Deoxyadenosine + Orthophosphate (R02088, EC 3.1.3.5, 3.1.3.89). Catalysed by 5'-nucleotidase: nagD; 5'/3'-nucleotidase: surE; 5'-nucleotidase: yfdR (CE10_5126); 5'-deoxynucleotidase: yfbR (CE10_2673); 5'-nucleotidase / UDP-sugar diphosphatase: ushA.
* Deoxyadenosine => Deoxyinosine. Deoxyadenosine + H2O <=> Deoxyinosine + Ammonia (R02556, EC 3.5.4.4). Catalysed by adenosine deaminase: add.
* Deoxyinosine <=> Hypoxanthine. Deoxyinosine + Orthophosphate <=> Hypoxanthine + 2-Deoxy-D-ribose 1-phosphate (R02748, EC 2.4.2.1). Catalysed by purine-nucleoside phosphorylase: xapA; purine-nucleoside phosphorylase: deoD.
* AMP <=> Adenine. AMP + Diphosphate <=> Adenine + 5-Phospho-alpha-D-ribose 1-diphosphate (R00190, EC 2.4.2.7). Catalysed by adenine phosphoribosyltransferase: apt.
* Inosine <=> IMP. ATP + Inosine <=> ADP + IMP (R01131, EC 2.7.1.73). Catalysed by inosine kinase: gsk (CE10_0449).
* Adenosine <=> Adenine. Adenosine + Orthophosphate <=> Adenine + alpha-D-Ribose 1-phosphate (R01561, EC 2.4.2.1). Catalysed by purine-nucleoside phosphorylase: xapA; purine-nucleoside phosphorylase: deoD; purine-nucleoside/S-methyl-5'-thioadenosine phosphorylase / adenosine deaminase: yfiH; purine/pyrimidine-nucleoside phosphorylase: yaiE.
* Xanthine => Xanthosine 5'-phosphate. Xanthosine 5'-phosphate + Diphosphate <=> Xanthine + 5-Phospho-alpha-D-ribose 1-diphosphate (R02142, EC 2.4.2.22, 2.4.2.8). Catalysed by hypoxanthine phosphoribosyltransferase: hpt; xanthine phosphoribosyltransferase: gpt (CE10_0239).
* Xanthosine 5'-phosphate => Xanthosine. Xanthosine 5'-phosphate + H2O <=> Xanthosine + Orthophosphate (R02719, EC 3.1.3.5). Catalysed by 5'-nucleotidase: nagD; 5'/3'-nucleotidase: surE; 5'-nucleotidase / UDP-sugar diphosphatase: ushA.
* Xanthosine <=> Xanthine. Xanthosine + Orthophosphate <=> Xanthine + alpha-D-Ribose 1-phosphate (R02297, EC 2.4.2.1). Catalysed by purine-nucleoside phosphorylase: xapA; purine-nucleoside phosphorylase: deoD; purine/pyrimidine-nucleoside phosphorylase: yaiE.
* Allantoate => (S)-Ureidoglycine. Allantoate + H2O <=> (S)-Ureidoglycine + Ammonia + CO2 (R02423, EC 3.5.3.9). Catalysed by allantoate deiminase: allC (CE10_0490).
* (S)-Ureidoglycine => (S)-Ureidoglycolate. (S)-Ureidoglycine + H2O <=> (S)-Ureidoglycolate + Ammonia (R05554, EC 3.5.3.26). Catalysed by (S)-ureidoglycine aminohydrolase: ylbA (CE10_0489).
* (S)-Ureidoglycolate <=> Urea + Glyoxylate. (S)-Ureidoglycolate <=> Glyoxylate + Urea (R00776, EC 4.3.2.3). Catalysed by ureidoglycolate lyase: allA (CE10_0480).
* (S)-Ureidoglycolate => Oxalureate. (S)-Ureidoglycolate + NAD+ <=> Oxalureate + NADH + H+ (R02935, EC 1.1.1.350). Catalysed by ureidoglycolate dehydrogenase (NAD+): allD (CE10_0491).
* Carbamoyl phosphate => HCO3- + Ammonia. ATP + Ammonia + HCO3- <=> ADP + Carbamoyl phosphate + H2O (R00150, EC 2.7.2.2). Catalysed by carbamate kinase: yahI (CE10_0287), ybcF (CE10_0495), yqeA (CE10_3313), arcC (CE10_4996).
* (S)-Ureidoglycolate => Oxalureate. (S)-Ureidoglycolate + NADP+ <=> Oxalureate + NADPH + H+ (R02936, EC 1.1.1.154). Catalysed by ureidoglycolate dehydrogenase (NAD+): allD.
* P1,P4-Bis(5'-adenosyl)tetraphosphate => ADP. P1,P4-Bis(5'-adenosyl)tetraphosphate + H2O <=> 2 ADP (R00125, EC 3.6.1.41). Catalysed by bis(5'-nucleosyl)-tetraphosphatase (symmetrical): apaH (CE10_0052).
* ATP => AMP. ATP + H2O <=> AMP + Diphosphate (R00087, EC 3.6.1.9). Catalysed by nucleoside triphosphate diphosphatase: mazG (CE10_3205).
* ATP => 3',5'-Cyclic AMP. ATP <=> 3',5'-Cyclic AMP + Diphosphate (R00089, EC 4.6.1.1). Catalysed by adenylate cyclase, class 1: cyaA (CE10_4450).
* 3',5'-Cyclic AMP => AMP. 3',5'-Cyclic AMP + H2O <=> AMP (R00191, EC 3.1.4.53). Catalysed by 3',5'-cyclic-AMP phosphodiesterase: cpdA (CE10_3562).
* ATP => dATP. ATP + Formate <=> dATP + CO2 + H2O (R11634, EC 1.1.98.6). Catalysed by ribonucleoside-triphosphate reductase (formate): nrdD (CE10_4984).
* GMP => IMP. IMP + Ammonia + NADP+ <=> GMP + NADPH + H+ (R01134, EC 1.7.1.7). Catalysed by GMP reductase: guaC (CE10_0105).
* GMP <=> Guanosine. ATP + Guanosine <=> ADP + GMP (R01228, EC 2.7.1.73). Catalysed by inosine kinase: gsk.
* Guanine => GMP. GMP + Diphosphate <=> Guanine + 5-Phospho-alpha-D-ribose 1-diphosphate (R01229, EC 2.4.2.22, 2.4.2.8). Catalysed by hypoxanthine phosphoribosyltransferase: hpt; xanthine phosphoribosyltransferase: gpt.
* dGTP => dGMP. dGTP + H2O <=> dGMP + Diphosphate (R01855, EC 3.6.1.-). Catalysed by XTP/dITP diphosphohydrolase: rdgB (CE10_3396).
* dGMP <=> Deoxyguanosine. dGMP + H2O <=> Deoxyguanosine + Orthophosphate (R01968, EC 3.1.3.5, 3.1.3.89). Catalysed by 5'-nucleotidase: nagD; 5'/3'-nucleotidase: surE; 5'-nucleotidase: yfdR; 5'-deoxynucleotidase: yfbR; 5'-nucleotidase / UDP-sugar diphosphatase: ushA.
* dGMP <=> dGDP. ATP + dGMP <=> ADP + dGDP (R02090, EC 2.7.4.8). Catalysed by guanylate kinase: gmk.
* N6-Succino-2-amino-2'-deoxyadenylate => dZMP. N6-Succino-2-amino-2'-deoxyadenylate <=> dZMP + Fumarate (R12851, EC 4.3.2.2). Catalysed by adenylosuccinate lyase: purB.
* dZMP => dZDP. dZMP + ATP <=> dZDP + ADP (R12852, EC 2.7.4.8). Catalysed by guanylate kinase: gmk.
* dZDP => dZTP. dZDP + ATP <=> dZTP + ADP (R12853, EC 2.7.4.6). Catalysed by nucleoside-diphosphate kinase: ndk.
* Deoxyguanosine <=> Guanine. Deoxyguanosine + Orthophosphate <=> Guanine + 2-Deoxy-D-ribose 1-phosphate (R01969, EC 2.4.2.1). Catalysed by purine-nucleoside phosphorylase: xapA; purine-nucleoside phosphorylase: deoD.
* dGTP => Deoxyguanosine. dGTP + H2O <=> Deoxyguanosine + Triphosphate (R01856, EC 3.1.5.1). Catalysed by dGTPase: dgt (CE10_0164).
* GTP => GMP. GTP + H2O <=> GMP + Diphosphate (R00426, EC 3.6.1.9). Catalysed by nucleoside triphosphate diphosphatase: mazG.
* GTP => Guanosine 3'-diphosphate 5'-triphosphate. ATP + GTP <=> AMP + Guanosine 3'-diphosphate 5'-triphosphate (R00429, EC 2.7.6.5). Catalysed by GTP pyrophosphokinase: relA (CE10_3208); GTP diphosphokinase / guanosine-3',5'-bis(diphosphate) 3'-diphosphatase: spoT (CE10_4209).
* Guanosine 3'-diphosphate 5'-triphosphate <=> Guanosine 3',5'-bis(diphosphate). Guanosine 3'-diphosphate 5'-triphosphate + H2O <=> Guanosine 3',5'-bis(diphosphate) + Orthophosphate (R03409, EC 3.6.1.11, 3.6.1.40). Catalysed by exopolyphosphatase / guanosine-5'-triphosphate,3'-diphosphate pyrophosphatase: ppx (CE10_2878), gpp (CE10_4422).
* Guanosine 3',5'-bis(diphosphate) <=> GDP. Guanosine 3',5'-bis(diphosphate) + H2O <=> GDP + Diphosphate (R00336, EC 3.1.7.2). Catalysed by GTP diphosphokinase / guanosine-3',5'-bis(diphosphate) 3'-diphosphatase: spoT.
* GTP => 3',5'-Cyclic GMP. GTP <=> 3',5'-Cyclic GMP + Diphosphate (R00434, EC 4.6.1.1). Catalysed by adenylate cyclase, class 1: cyaA.
* GTP => dGTP. GTP + Formate <=> dGTP + CO2 + H2O (R11633, EC 1.1.98.6). Catalysed by ribonucleoside-triphosphate reductase (formate): nrdD.
* ITP => IDP. ITP + H2O <=> IDP + Orthophosphate (R00719, EC 3.6.1.73). Catalysed by inosine/xanthosine triphosphatase: yjjX (CE10_5201).
* IDP <=> ITP. ATP + IDP <=> ADP + ITP (R00722, EC 2.7.4.6). Catalysed by nucleoside-diphosphate kinase: ndk.
* ITP => IMP. ITP + H2O <=> IMP + Diphosphate (R00720, EC 3.6.1.66). Catalysed by XTP/dITP diphosphohydrolase: rdgB; nucleoside triphosphate diphosphatase: mazG.
* ADP-ribose => D-Ribose 5-phosphate. ADP-ribose + H2O <=> AMP + D-Ribose 5-phosphate (R01054, EC 3.6.1.13, 3.6.1.-). Catalysed by ADP-ribose diphosphatase: nudF (CE10_3564); ADP compounds hydrolase: nudE (CE10_3914).
* alpha-D-Ribose 1-phosphate <=> D-Ribose 5-phosphate (R01057, EC 5.4.2.2, 5.4.2.7). Catalysed by phosphoglucomutase: pgm (CE10_0678); phosphopentomutase: yhfW (CE10_3897), deoB (CE10_5188).
* XTP => Xanthosine 5'-phosphate. XTP + H2O <=> Xanthosine 5'-phosphate + Diphosphate (R02720, EC 3.6.1.66). Catalysed by XTP/dITP diphosphohydrolase: rdgB.
* dIDP <=> dITP. ATP + dIDP <=> ADP + dITP (R03530, EC 2.7.4.6). Catalysed by nucleoside-diphosphate kinase: ndk.
* dITP => 2'-Deoxyinosine 5'-phosphate. dITP + H2O <=> 2'-Deoxyinosine 5'-phosphate + Diphosphate (R03531, EC 3.6.1.66). Catalysed by XTP/dITP diphosphohydrolase: rdgB.
* 2',3'-Cyclic AMP => 3'-AMP. 2',3'-Cyclic AMP + H2O <=> 3'-AMP (R03537, EC 3.1.4.16). Catalysed by 2',3'-cyclic-nucleotide 2'-phosphodiesterase / 3'-nucleotidase: cpdB (CE10_4959).
* 3'-AMP => Adenosine. 3'-AMP + H2O <=> Adenosine + Orthophosphate (R01562, EC 3.1.3.6). Catalysed by 2',3'-cyclic-nucleotide 2'-phosphodiesterase / 3'-nucleotidase: cpdB; 5'/3'-nucleotidase: surE.
* 2',3'-Cyclic GMP => Guanosine 3'-phosphate. 2',3'-Cyclic GMP + H2O <=> Guanosine 3'-phosphate (R05135, EC 3.1.4.16). Catalysed by 2',3'-cyclic-nucleotide 2'-phosphodiesterase / 3'-nucleotidase: cpdB.
* Guanosine 3'-phosphate => Guanosine. Guanosine 3'-phosphate + H2O <=> Guanosine + Orthophosphate (R02148, EC 3.1.3.6). Catalysed by 2',3'-cyclic-nucleotide 2'-phosphodiesterase / 3'-nucleotidase: cpdB; 5'/3'-nucleotidase: surE.
* Sulfate => Adenylyl sulfate. ATP + Sulfate <=> Diphosphate + Adenylyl sulfate (R00529, EC 2.7.7.4). Catalysed by sulfate adenylyltransferase subunit 1: cysN (CE10_3176); sulfate adenylyltransferase subunit 2: cysD (CE10_3177).
* Adenylyl sulfate => 3'-Phosphoadenylyl sulfate. ATP + Adenylyl sulfate <=> ADP + 3'-Phosphoadenylyl sulfate (R00509, EC 2.7.1.25). Catalysed by adenylylsulfate kinase: cysC (CE10_3175).

Modules complete in this genome
* De novo purine biosynthesis, PRPP + glutamine => IMP (M00048)
* Adenine ribonucleotide biosynthesis, IMP => ADP,ATP (M00049)
* Guanine ribonucleotide biosynthesis, IMP => GDP,GTP (M00050)
* Deoxyribonucleotide biosynthesis, ADP/GDP/CDP/UDP => dATP/dGTP/dCTP/dUTP (M00053)
* PRPP biosynthesis, ribose-5P => PRPP (M00005)
* Guanine ribonucleotide degradation, GMP => Urate (M00959)
* Adenine ribonucleotide degradation, AMP => Urate (M00958)
